KBase model GCF_000015405.1: Pentose phosphate pathway
Organism: Mycobacterium sp. KMS
16 reactions and 19 genes.
The model file names no subsystems; reactions are grouped by the subsystem or pathway that their identifiers have in BiGG, VMH, KEGG or MetaCyc, so a group may be only a fragment of its pathway.

- NAD + beta-D-Glucose <-> NADH + H+ + Gluconolactone in the cytosol. beta-D-Glucose:NAD+ 1-oxoreductase (EC 1.1.1.118, 1.1.1.47), encoded by MKMS_RS13425 and MKMS_RS21330.
- NADP + beta-D-Glucose <-> NADPH + H+ + Gluconolactone in the cytosol. beta-D-Glucose:NADP+ 1-oxoreductase (EC 1.1.1.119, 1.1.1.47), encoded by MKMS_RS13425 and MKMS_RS21330.
- H2O + Gluconolactone -> H+ + GLCN in the cytosol. D-Glucono-1,5-lactone lactonohydrolase (EC 3.1.1.17), encoded by MKMS_RS10250.
- ATP + GLCN <-> ADP + H+ + 6-Phospho-D-gluconate in the cytosol. ATP:D-Gluconate 6-phosphotransferase (EC 2.7.1.12), encoded by MKMS_RS27050.
- NADP + 6-Phospho-D-gluconate -> NADPH + CO2 + D-Ribulose5-phosphate in the cytosol. 6-Phospho-D-gluconate:NADP+ 2-oxidoreductase (decarboxylating) (EC 1.1.1.351, 1.1.1.44), encoded by MKMS_RS14210 and MKMS_RS00050.
- ribose-5-phosphate <-> D-Ribulose5-phosphate in the cytosol. D-ribose-5-phosphate aldose-ketose-isomerase (EC 5.3.1.6), encoded by MKMS_RS12955 and MKMS_RS18315.
- D-Ribulose5-phosphate <-> D-Xylulose5-phosphate in the cytosol. D-Ribulose-5-phosphate 3-epimerase (EC 5.1.3.1), encoded by MKMS_RS14090 and MKMS_RS12100.
- Phosphate + D-Xylulose5-phosphate -> H2O + Glyceraldehyde3-phosphate + Acetylphosphate in the cytosol. D-Xylulose 5-phosphate D-glyceraldehyde-3-phosphate-lyase (adding phosphate; acetyl-phosphate-forming) (EC 4.1.2.22, 4.1.2.9), encoded by MKMS_RS14120.
- Glyceraldehyde3-phosphate + Sedoheptulose7-phosphate <-> D-fructose-6-phosphate + D-Erythrose4-phosphate in the cytosol. sedoheptulose-7-phosphate:D-glyceraldehyde-3-phosphate glyceronetransferase (EC 2.2.1.2), encoded by MKMS_RS12235.
- deoxyribose-5-phosphate <-> Acetaldehyde + Glyceraldehyde3-phosphate in the cytosol. 2-deoxy-D-ribose-5-phosphate acetaldehyde-lyase (D-glyceraldehyde-3-phosphate-forming) (EC 4.1.2.4), encoded by MKMS_RS03300.
- Glyceraldehyde3-phosphate + Sedoheptulose7-phosphate <-> ribose-5-phosphate + D-Xylulose5-phosphate in the cytosol. Sedoheptulose-7-phosphate:D-glyceraldehyde-3-phosphate glycolaldehyde transferase (EC 2.2.1.1), encoded by MKMS_RS12240.
- ATP + D-Ribose <-> ADP + H+ + ribose-5-phosphate in the cytosol. ATP:D-ribose 5-phosphotransferase (EC 2.7.1.15), encoded by MKMS_RS18005.
- ATP + ribose-5-phosphate <-> AMP + H+ + PRPP in the cytosol. ATP:D-ribose-5-phosphate diphosphotransferase (EC 2.7.6.1), encoded by MKMS_RS21615.
- ADP + H+ + deoxyribose-5-phosphate <-> ATP + Thyminose in the cytosol. Deoxyribokinase (EC 2.7.1.15), encoded by MKMS_RS18005.
- NADP + beta-D-Glucose 6-phosphate <-> NADPH + H+ + 6-phospho-D-glucono-1-5-lactone in the cytosol. beta-D-Glucose-6-phosphate:NADP+ 1-oxoreductase (EC 1.1.1.49), encoded by MKMS_RS12230 and MKMS_RS02350.
- H2O + 6-phospho-D-glucono-1-5-lactone -> H+ + 6-Phospho-D-gluconate in the cytosol. 6-Phospho-D-glucono-1,5-lactone lactonohydrolase (EC 3.1.1.31), encoded by MKMS_RS12220.

Genes: MKMS_RS13425, MKMS_RS21330, MKMS_RS12955, MKMS_RS18315, MKMS_RS18005, MKMS_RS14090, MKMS_RS12100, MKMS_RS12220, MKMS_RS12235, MKMS_RS03300, MKMS_RS21615, MKMS_RS14210, MKMS_RS00050, MKMS_RS14120, MKMS_RS12240, MKMS_RS27050, MKMS_RS12230, MKMS_RS02350, MKMS_RS10250